Glutamate Metabolism in an organism or community that the file does not name
Subsystem of target_model_Cluster01_t1pks_nrps (kaist-sbml/gem), a genome-scale metabolic model of an organism or community that the file does not name. It holds 6 reactions and 8 genes.

reaction | equation | compartment | EC | gene rule | PMID
GLUDC: Glutamate Decarboxylase | L-Glutamate + H+ => 4-Aminobutanoate + CO2 | cytoplasm | 4.1.1.15 | XNR_RS00570 or XNR_RS22795 | -
GLUDxi: glutamate dehydrogenase (NAD, irreversible) | L-Glutamate + H2O + NAD+ => Ammonium + NADH + H+ + 2-Oxoglutarate | cytoplasm | 1.4.1.2, 1.4.1.3, 1.4.1.4 | XNR_RS09315 | -
GLUDyi: glutamate dehydrogenase (NADP, irreversible) | Ammonium + H+ + 2-Oxoglutarate + NADPH => L-Glutamate + NADP+ + H2O | cytoplasm | - | XNR_RS16160 | -
GLNS: glutamine synthetase | L-Glutamate + Ammonium + ATP => L-Glutamine + H+ + ADP + Phosphate | cytoplasm | 6.3.1.2 | XNR_RS23195 or XNR_RS22940 | -
GLUN: glutaminase | L-Glutamine + H2O => Ammonium + L-Glutamate | cytoplasm | 1.4.1.13, 1.4.7.1, 3.5.1.2 | XNR_RS19100 | -
GLUSx: glutamate synthase (NADH2) | 2-Oxoglutarate + L-Glutamine + H+ + NADH => 2 L-Glutamate + NAD+ | cytoplasm | 1.4.1.14 | XNR_RS24040 | -

Genes: XNR_RS00570, XNR_RS22795, XNR_RS09315, XNR_RS16160, XNR_RS19100, XNR_RS23195, XNR_RS22940, XNR_RS24040